Biotin metabolism in Staphylococcus aureus subsp aureus M013
Subsystem of AGORA2 Staphylococcus aureus subsp aureus M013, a genome-scale metabolic model of Staphylococcus aureus subsp aureus M013, version 2.01. It holds 5 reactions and 6 genes.

reaction | equation | compartment | EC | gene rule | PMID
8-amino-7-oxononanoate synthase | L-alanine + H+ + Pimeloyl-CoA <-> 8-Amino-7-oxononanoate + CO2 + CoA | cytosol | 2.3.1.47 | - | -
adenosylmethionine-8-amino-7-oxononanoate transaminase | 8-Amino-7-oxononanoate + S-Adenosyl-L-methionine <-> S-Adenosyl-4-methylthio-2-oxobutanoate + 7,8-Diaminononanoate | cytosol | 2.6.1.62 | 1118959.3.2288.peg | -
dethiobiotin synthase | ATP + CO2 + 7,8-Diaminononanoate -> ADP + Dethiobiotin + 3 H+ + phosphate | cytosol | 6.3.3.3 | 1118959.3.2289.peg | -
Biotin synthase | S-Adenosyl-L-methionine + Dethiobiotin + Sulfur -> Biotin + 5-Deoxyadenosine + H+ + L-methionine | cytosol | 2.8.1.6 | 1118959.3.2287.peg | -
biotin-carboxyl-carrier-protein:carbon-dioxide ligase (ADP-forming) | Holocarboxylase (biotin covalent bound to Lys residue of apoC) + ATP + Bicarbonate -> ADP + Carboxybiotin-carboxyl-carrier protein + H+ + phosphate | cytosol | - | M013TW_RS07910 and M013TW_RS07195 and unknown gene and M013TW_RS07915 | -